# Cardiolipin Biosynthesis CL(18:4(6Z,9Z,12Z,15Z)/14:0/22:6(4Z,7Z,10Z,13Z,16Z,19Z)/18:4(6Z,9Z,12Z,15Z)) (SMP0659572)

Organism: Rattus norvegicus
Category: Metabolite Pathway / Metabolic

## Description
Cardiolipin (CL) is an important component of the inner mitochondrial membrane where it constitutes about 20% of the total lipid composition. It is essential for the optimal function of numerous enzymes that are involved in mitochondrial energy metabolism (Wikipedia). Cardiolipin biosynthesis occurs mainly in the mitochondria, but there also exists an alternative synthesis route for CDP-diacylglycerol that takes place in the endoplasmic reticulum. This second route may supplement this pathway. All membrane-localized enzymes are coloured dark green in the image. First, dihydroxyacetone phosphate (or glycerone phosphate) from glycolysis is used by the cytosolic enzyme glycerol-3-phosphate dehydrogenase [NAD(+)] to synthesize sn-glycerol 3-phosphate. Second, the mitochondrial outer membrane enzyme glycerol-3-phosphate acyltransferase esterifies an acyl-group to the sn-1 position of sn-glycerol 3-phosphate to form 1-acyl-sn-glycerol 3-phosphate (lysophosphatidic acid or LPA). Third, the enzyme 1-acyl-sn-glycerol-3-phosphate acyltransferase converts LPA into phosphatidic acid (PA or 1,2-diacyl-sn-glycerol 3-phosphate) by esterifying an acyl-group to the sn-2 position of the glycerol backbone. PA is then transferred to the inner mitochondrial membrane to continue cardiolipin synthesis. Fourth, magnesium-dependent phosphatidate cytidylyltransferase catalyzes the conversion of PA into CDP-diacylglycerol. Fifth, CDP-diacylglycerol--glycerol-3-phosphate 3-phosphatidyltransferase synthesizes phosphatidylglycerophosphate (PGP). Sixth, phosphatidylglycerophosphatase and protein-tyrosine phosphatase dephosphorylates PGP to form phosphatidylglycerol (PG). Last, cardiolipin synthase catalyzes the synthesis of cardiolipin by transferring a phosphatidyl group from a second CDP-diacylglycerol to PG. It requires a divalent metal cation cofactor.

## References
PMID 15057822, PMID 22673903, PMID 15489334, PMID 15632090